Cardiolipin Biosynthesis CL(12:0/12:0/14:0/22:0) (PW005887)

Organism: Saccharomyces cerevisiae S288C
Source: YMDB

Reactions of these enzymes among the pathway's metabolites
1. PA(12:0/12:0) + Hydrogen Ion + Cytidine triphosphate => Pyrophosphate + CDP-DG(12:0/12:0); enzyme: Phosphatidate cytidylyltransferase (CDS1), Phosphatidate cytidylyltransferase, mitochondrial (TAM41)
2. CDP-DG(12:0/12:0) + Glycerol 3-phosphate => PGP(12:0/12:0) + Hydrogen Ion + Cytidine monophosphate; enzyme: CDP-diacylglycerol--glycerol-3-phosphate 3-phosphatidyltransferase (PGS1)
3. PGP(12:0/12:0) + Water => Phosphate + PG(12:0/12:0); enzyme: Phosphatidylglycerophosphatase GEP4, mitochondrial (GEP4)
4. PG(12:0/12:0) + CDP-DG(14:0/22:0) => Cytidine monophosphate + Hydrogen Ion + CL(12:0/12:0/14:0/22:0); enzyme: Cardiolipin synthase (CRD1)
5. CL(12:0/12:0/14:0/22:0) => 1-MLCL(0:0/12:0/14:0/22:0); enzyme: Cld1p (N1P9W4)
6. 2-MLCL(12:0/14:0/22:0/0:0) => CL(12:0/12:0/14:0/22:0); enzyme: Taz1p (N1NWI7)

Proteins
Probable 1-acyl-sn-glycerol-3-phosphate acyltransferase (SLC1, YDL052C, P33333); Glycerol-3-phosphate O-acyltransferase 1 (GPT1, YBL011W, P32784); Glycerol-3-phosphate O-acyltransferase 2 (GPT2, YKR067W, P36148); Lysophospholipid acyltransferase (ALE1, YOR175C, Q08548); CDP-diacylglycerol--glycerol-3-phosphate 3-phosphatidyltransferase (PGS1, YCL004W, P25578); Phosphatidate cytidylyltransferase (CDS1, YBR029C, P38221); Cardiolipin synthase (CRD1, YDL142C, Q07560); Lipase 5 (TGL5, YOR081C, Q12043); Lipase 4 (TGL4, YKR089C, P36165); Phosphatidylglycerophosphatase GEP4, mitochondrial (GEP4, YHR100C, P38812); Taz1p (N1NWI7); Cld1p (N1P9W4); Mitochondrial distribution and morphology protein 35 (MDM35, YKL053C-A, O60200); Mitochondrial distribution and morphology protein 10 (MDM10, YAL010C, P18409); Maintenance of mitochondrial morphology protein 1 (MMM1, YLL006W, P41800); Mitochondrial distribution and morphology protein 34 (MDM34, YGL219C, P53083); Phosphatidate cytidylyltransferase, mitochondrial (TAM41, YGR046W, P53230); Protein UPS1, mitochondrial (UPS1, YLR193C, Q05776); Lysophosphatidic acid:oleoyl-CoA acyltransferase 1 (LOA1, YPR139C, Q06508); Mitochondrial distribution and morphology protein 12 (MDM12, YOL009C, Q92328)

Metabolites
Coenzyme A; Glycerol 3-phosphate; Pyrophosphate; LPA(16:0/0:0); Cytidine triphosphate; Palmityl-CoA; Dihydroxyacetone phosphate; Cytidine monophosphate; NADPH; NADP; hexadec-2-enoyl-CoA; palmitoyl-CoA; hydron; water; phosphate; PA(16:0/16:1(9Z)); CL(12:0/12:0/14:0/22:0); 1-MLCL(0:0/12:0/14:0/22:0); 2-MLCL(12:0/14:0/22:0/0:0); CDP-DG(12:0/12:0); CDP-DG(14:0/22:0); PA(12:0/12:0); PG(12:0/12:0); Glycerone phosphate; PGP(12:0/12:0)